One subsystem of bin53.mdl (vicru93/Community-scale-metabolic-modelling-in-AD), a genome-scale metabolic model of an organism or community that the file does not name: 4 reactions and 2 genes.
The model file names no subsystems; reactions are grouped by the subsystem or pathway that their identifiers have in BiGG, VMH, KEGG or MetaCyc, so a group may be only a fragment of its pathway.

reaction | equation | compartment | EC | gene rule | PMID
ammonia:NAD+ oxidoreductase | H2O + NAD + NH3 ⇌ NADH + 2 H+ + Hydroxylamine | cytosol | 1.7.99.1, 1.7.1.10 | bin53.fa_assembly.RAST.CDS.1001 and bin53.fa_assembly.RAST.CDS.1001_mRNA | -
carbamate hydro-lyase | 2 H+ + Carbamate → CO2 + NH3 | cytosol | 4.2.1.104, 3.5.1.110 | - | -
nitrite Reductase (Menaquinole-8, periplasm) | 2 H2O + NH3 + 3 Menaquinone 8 → 2 H+ + Nitrite + 3 Menaquinol 8 | cytosol | - | - | -
nitrite Reductase (Ubiquinole-8, periplasm) | Nitrite + 2 H+ + 3 Ubiquinol-8 → 2 H2O + NH3 + 3 Ubiquinone-8 | cytosol | - | - | -

Genes: bin53.fa_assembly.RAST.CDS.1001, bin53.fa_assembly.RAST.CDS.1001_mRNA

Subsystem: Nitrogen metabolism